Aromatic Compound degradation in an organism or community that the file does not name
Subsystem of SRR9205995.asm1 (Gibbons-Lab/2021_microbiome_course_data), a genome-scale metabolic model of an organism or community that the file does not name. It holds 5 reactions and 2 genes.
The model file names no subsystems; reactions are grouped by the subsystem or pathway that their identifiers have in BiGG, VMH, KEGG or MetaCyc, so a group may be only a fragment of its pathway.

1. Benzoylsuccinyl-CoA thiolase (BSCT)
   CoA + 4 H+ + O-Succinylbenzoyl-CoA ⇌ Benzoyl-CoA + Succinyl-CoA  (cytosol)

2. Succinyl:benzoate CoA transferase (SUCBZT1)
   Benzoate + 4 H+ + Succinyl-CoA ⇌ Benzoyl-CoA + Succinate  (cytosol)

3. Benzaldehyde dehydrogenase (BZDH), EC 1.2.1.28, 1.2.1.29
   Benzaldehyde + H2O + NAD+ ⇌ Benzoate + 2 H+ + NADH  (cytosol)
   Genes: k141_27_83

4. Benzylsuccinate synthase (BZSS), EC 4.1.99.11
   Fumarate + Toluene ⇌ Benzylsuccinate  (cytosol)
   Genes: k141_38_185

5. 4-hydroxybenzaldehyde dehydrogenase (VNDH_2), EC 1.2.1.28, 1.2.1.64
   4-Hydroxybenzaldehyde + H2O + NAD+ ⇌ 4-Hydroxybenzoate + 2 H+ + NADH  (cytosol)
   Genes: k141_27_83

Genes: k141_27_83, k141_38_185